One subsystem of SRR9275330.asm1 (Gibbons-Lab/2021_microbiome_course_data), a genome-scale metabolic model of an organism or community that the file does not name: 23 reactions and 25 genes.
The model file names no subsystems; reactions are grouped by the subsystem or pathway that their identifiers have in BiGG, VMH, KEGG or MetaCyc, so a group may be only a fragment of its pathway.

- Ethanol + NADP+ <=> Acetaldehyde + H+ + NADPH in the cytosol. Alcohol dehydrogenase (ethanol, NADP) (EC 1.1.1.1, 1.1.1.184, 1.1.1.2, 1.1.1.21, 1.1.1.71), encoded by k141_40_3 or k141_62_58 or k141_6_213. KEGG R00746; MetaNetX MNXR95726.
- D-Glycerate 2-phosphate <=> H2O + Phosphoenolpyruvate in the cytosol. Enolase (EC 4.2.1.11), encoded by k141_62_123. Rhea 10164, 10165; KEGG R00658; MetaNetX MNXR97932.
- ADP + H+ + Phosphoenolpyruvate => ATP + Pyruvate in the cytosol. Pyruvate kinase (EC 2.7.1.40), encoded by k141_62_157. Rhea 18157, 18158; KEGG R00200; MetaNetX MNXR103371.
- L-Lactate + NAD+ <=> H+ + NADH + Pyruvate in the cytosol. L-lactate dehydrogenase (EC 1.1.1.27), encoded by k141_60_12 or k141_6_197 or (k141_60_12 and k141_6_197). Rhea 23444, 23445; KEGG R00703; MetaNetX MNXR101040.
- CoA + NAD+ + Pyruvate => Acetyl-CoA + CO2 + NADH in the cytosol. Pyruvate dehydrogenase (EC 1.2.1.51, 1.2.4.1, 1.8.1.4, 2.3.1.12), encoded by k141_36_112 or k141_62_72. Rhea 28042, 28043; KEGG R00209; MetaNetX MNXR102425.
- D-Fructose 1,6-bisphosphate <=> Dihydroxyacetone phosphate + Glyceraldehyde 3-phosphate in the cytosol. Fructose-bisphosphate aldolase (EC 4.1.2.13), encoded by k141_24_6. Rhea 14729, 14730; KEGG R01068; MetaNetX MNXR99459.
- Dihydroxyacetone phosphate <=> Glyceraldehyde 3-phosphate in the cytosol. Triose-phosphate isomerase (EC 5.3.1.1), encoded by k141_60_14 or k141_60_15. Rhea 18585, 18586; KEGG R01015; MetaNetX MNXR104918.
- Glyceraldehyde 3-phosphate + NAD+ + Phosphate <=> 3-Phospho-D-glyceroyl phosphate + H+ + NADH in the cytosol. Glyceraldehyde-3-phosphate dehydrogenase (EC 1.2.1.12, 1.2.1.59), encoded by k141_6_140. Rhea 10300, 10301; KEGG R01061; MetaNetX MNXR100040.
- 3-Phospho-D-glyceroyl phosphate + H+ + NADPH => Glyceraldehyde 3-phosphate + NADP+ + Phosphate in the cytosol. Glyceraldehyde-3-phosphate dehydrogenase (NAD(P)+) (phosphorylating) (EC 1.2.1.13, 1.2.1.59), encoded by k141_6_140. Rhea 10296, 10297; KEGG R01063; MetaNetX MNXR100041.
- 3-Phospho-D-glycerate + ATP <=> 3-Phospho-D-glyceroyl phosphate + ADP in the cytosol. Phosphoglycerate kinase (EC 2.7.2.3), encoded by k141_60_15. Rhea 14801, 14802; KEGG R01512; MetaNetX MNXR102538.
- D-Fructose 1,6-bisphosphate + H2O => D-Fructose 6-phosphate + Phosphate in the cytosol. Fructose-bisphosphatase (EC 3.1.3.11), encoded by k141_31_7 or k141_58_147. Rhea 11064, 11065; MetaNetX MNXR99465.
- Beta D glucose 6 phosphate <=> D-Fructose 6-phosphate in the cytosol. Glucose 6 phosphate isomerase (EC 5.3.1.9), encoded by k141_30_21. KEGG R03321; MetaNetX MNXR99910.
- D-Glucose 6-phosphate <=> D-Fructose 6-phosphate in the cytosol. Glucose-6-phosphate isomerase (EC 5.3.1.9), encoded by k141_30_21. MetaNetX MNXR102535.
- Alpha-D-glucose 6 phosphate <=> D-Fructose 6-phosphate in the cytosol. Glucose-6-phosphateisomerase,glycosome, encoded by k141_30_21.
- D-Glucose 1-phosphate + H2O => D-Glucose + Phosphate in the cytosol. Glucose-1-phosphatase (EC 3.1.3.10), encoded by k141_58_147 or k141_62_106. Rhea 19933, 19934; KEGG R00304; MetaNetX MNXR99844.
- ATP + D-Glucose => ADP + D-Glucose 6-phosphate + H+ in the cytosol. Hexokinase (D-glucose:ATP) (EC 2.7.1.1, 2.7.1.2), encoded by k141_25_83 or k141_39_43. Rhea 17825, 17826; KEGG R00299; MetaNetX MNXR100612.
- D-Glucose 6-phosphate + H2O => D-Glucose + Phosphate in the cytosol. Glucose-6-phosphate phosphatase (EC 3.1.3.58, 3.1.3.9), encoded by k141_25_83 or k141_62_106. Rhea 16689, 16690; KEGG R00303; MetaNetX MNXR99912.
- Dihydrolipolprotein H2S2X + NAD+ => H+ + Lipoylprotein S2X + NADH in the cytosol. Glycine-cleavage complex (EC 1.8.1.4), encoded by k141_36_112 or k141_62_72 or (k141_17_18 and k141_36_112). KEGG R03815; MetaNetX MNXR100069.
- ATP + D-Glucose 1-phosphate + H+ => ADPglucose + Diphosphate in the cytosol. Glucose-1-phosphate adenylyltransferase (EC 2.7.7.27), encoded by k141_58_109. Rhea 12120, 12121; KEGG R00948; MetaNetX MNXR100243.
- ATP + Alpha D-glucose => ADP + Alpha-D-glucose 6 phosphate + H+ in the cytosol. Glucokinase/hexokinase (glc-A), encoded by k141_39_43.
- D-Glycerate 2-phosphate <=> 3-Phospho-D-glycerate in the cytosol. Phosphoglycerate mutase (EC 5.4.2.1, 5.4.2.11, 5.4.2.12), encoded by k141_39_7 or k141_58_90. Rhea 15901, 15902; KEGG R01518; MetaNetX MNXR102547.
- Glycogen C6H10O5 => Branching glycogen in the cytosol. 1,4-alpha-glucan branching enzyme (glycogen -> bglycogen) (EC 2.4.1.18), encoded by k141_62_146. MetaNetX MNXR100155.
- Branching glycogen => Glycogen C6H10O5 in the cytosol. Glycogen debranching enzyme (bglycogen -> glycogen) (EC 2.4.1.18), encoded by k141_23_18. MetaNetX MNXR100155.

Genes: k141_40_3, k141_62_58, k141_6_213, k141_62_123, k141_24_6, k141_31_7, k141_58_147, k141_62_106, k141_30_21, k141_25_83, k141_6_140, k141_36_112, k141_62_72, k141_17_18, k141_62_146, k141_23_18, k141_58_109, k141_39_43, k141_60_12, k141_6_197, k141_60_15, k141_39_7, k141_58_90, k141_62_157, k141_60_14

Subsystem: Glycolysis / Gluconeogenesis